0_base (AuReMe/MeneVal): xyloglucan degradation II (exoglucanase)
Organism: an organism or community that the file does not name
4 reactions and 5 genes.
The model file names no subsystems; reactions are grouped by the subsystem or pathway that their identifiers have in BiGG, VMH, KEGG or MetaCyc, so a group may be only a fragment of its pathway.

- H2O + XXLG xyloglucan oligosaccharide -> Galactose + XXXG xyloglucan oligosaccharide in the cytosol. xyloglucan XXLG oligosaccharide β-galactosidase, encoded by (c3833) or (c0459) or (c3834).
- H2O + XLXG xyloglucan oligosaccharide -> Galactose + XXXG xyloglucan oligosaccharide in the cytosol. xyloglucan XLXG oligosaccharide β-galactosidase, encoded by (c3833) or (c0459) or (c3834).
- 2 H2O + XLLG xyloglucan oligosaccharide -> 2 Galactose + XXXG xyloglucan oligosaccharide in the cytosol. xyloglucan XLLG oligosaccharide β-galactosidase, encoded by (c3833) or (c0459) or (c3834).
- H2O + isoprimeverose -> α-D-xylopyranose + D-glucopyranose in the cytosol. isoprimeverose alpha-xylosidase, encoded by c4489 and c4497.